Acyl-CoA hydrolysis in an organism or community that the file does not name
Subsystem of workspaceFinalTests12thSep (franciscozorrilla/Chalmers-iGEM2018), a genome-scale metabolic model of an organism or community that the file does not name. It holds 59 reactions.

1. HMR_0154, EC 3.1.2.2
   H2O + propanoyl-CoA → CoA + propanoate  (system)

2. HMR_0189, EC 3.1.2.2
   H2O + lauroyl-CoA → CoA + lauric acid  (system)

3. Palmitoyl Coenzyme A Hydrolase (HMR_0193), EC 3.1.2.2
   H2O + tridecanoyl-CoA → CoA + tridecylic acid  (system)

4. HMR_0197, EC 3.1.2.2
   H2O + myristoyl-CoA → CoA + myristic acid  (system)

5. Palmitoyl Coenzyme A Hydrolase (HMR_0201), EC 3.1.2.2
   (9E)-tetradecenoyl-CoA + H2O → (9E)-tetradecenoic acid + CoA  (system)

6. Palmitoyl Coenzyme A Hydrolase (HMR_0206), EC 3.1.2.2
   (7Z)-tetradecenoyl-CoA + H2O → (7Z)-tetradecenoic acid + CoA  (system)

7. Palmitoyl Coenzyme A Hydrolase (HMR_0210), EC 3.1.2.2
   5-tetradecenoyl-CoA + H2O → CoA + physeteric acid  (system)

8. Palmitoyl Coenzyme A Hydrolase (HMR_0214), EC 3.1.2.2
   H2O + pentadecanoyl-CoA → CoA + pentadecylic acid  (system)

9. HMR_0230, EC 3.1.2.2
   H2O + palmitoleoyl-CoA → CoA + palmitolate  (system)

10. Palmitoyl Coenzyme A Hydrolase (HMR_0234), EC 3.1.2.2
   7-hexadecenoyl-CoA + H2O → 7-palmitoleic acid + CoA  (system)

11. Palmitoyl Coenzyme A Hydrolase (HMR_0238), EC 3.1.2.2
   H2O + heptadecanoyl-CoA → CoA + margaric acid  (system)

12. Palmitoyl Coenzyme A Hydrolase (HMR_0242), EC 3.1.2.2
   (10Z)-heptadecenoyl-CoA + H2O → (10Z)-heptadecenoic acid + CoA  (system)

13. Palmitoyl Coenzyme A Hydrolase (HMR_0246), EC 3.1.2.2
   9-heptadecenoyl-CoA + H2O → 9-heptadecylenic acid + CoA  (system)

14. HMR_0250, EC 3.1.2.2
   H2O + stearoyl-CoA → CoA + stearate  (system)

15. Palmitoyl Coenzyme A Hydrolase (HMR_0256), EC 3.1.2.2
   (13Z)-octadecenoyl-CoA + H2O → (13Z)-octadecenoic acid + CoA  (system)

16. Palmitoyl Coenzyme A Hydrolase (HMR_0260), EC 3.1.2.2
   cis-vaccenoyl-CoA + H2O → cis-vaccenic acid + CoA  (system)

17. HMR_0264, EC 3.1.2.2
   H2O + oleoyl-CoA → CoA + oleate  (system)

18. Palmitoyl Coenzyme A Hydrolase (HMR_0268), EC 3.1.2.2
   (9E)-octadecenoyl-CoA + H2O → CoA + elaidate  (system)

19. Palmitoyl Coenzyme A Hydrolase (HMR_0272), EC 3.1.2.2
   (7Z)-octadecenoyl-CoA + H2O → (7Z)-octadecenoic acid + CoA  (system)

20. Palmitoyl Coenzyme A Hydrolase (HMR_0276), EC 3.1.2.2
   (6Z,9Z)-octadecadienoyl-CoA + H2O → (6Z,9Z)-octadecadienoic acid + CoA  (system)

21. Palmitoyl Coenzyme A Hydrolase (HMR_0280), EC 3.1.2.2
   H2O + nonadecanoyl-CoA → CoA + nonadecylic acid  (system)

22. HMR_0284, EC 3.1.2.2
   eicosanoyl-CoA + H2O → CoA + eicosanoate  (system)

23. Palmitoyl Coenzyme A Hydrolase (HMR_0290), EC 3.1.2.2
   (13Z)-eicosenoyl-CoA + H2O → (13Z)-eicosenoic acid + CoA  (system)

24. HMR_0294, EC 3.1.2.2
   (11Z)-eicosenoyl-CoA + H2O → cis-gondoic acid + CoA  (system)

25. Palmitoyl Coenzyme A Hydrolase (HMR_0298), EC 3.1.2.2
   9-eicosenoyl-CoA + H2O → 9-eicosenoic acid + CoA  (system)

26. Palmitoyl Coenzyme A Hydrolase (HMR_0302), EC 3.1.2.2
   (8Z,11Z)-eicosadienoyl-CoA + H2O → 8,11-eicosadienoic acid + CoA  (system)

27. Palmitoyl Coenzyme A Hydrolase (HMR_0306), EC 3.1.2.2
   (5Z,8Z,11Z)-eicosatrienoyl-CoA + H2O → CoA + mead acid  (system)

28. Palmitoyl Coenzyme A Hydrolase (HMR_0310), EC 3.1.2.2
   H2O + heneicosanoyl-CoA → CoA + henicosanoic acid  (system)

29. HMR_0314, EC 3.1.2.2
   docosanoyl-CoA + H2O → behenic acid + CoA  (system)

30. HMR_0320, EC 3.1.2.2
   (13Z)-docosenoyl-CoA + H2O → cis-erucic acid + CoA  (system)

31. Palmitoyl Coenzyme A Hydrolase (HMR_0324), EC 3.1.2.2
   (11Z)-docosenoyl-CoA + H2O → cis-cetoleic acid + CoA  (system)

32. Palmitoyl Coenzyme A Hydrolase (HMR_0328), EC 3.1.2.2
   H2O + tricosanoyl-CoA → CoA + tricosanoic acid  (system)

33. HMR_0332, EC 3.1.2.2
   H2O + tetracosanoyl-CoA → CoA + lignocerate  (system)

34. HMR_0338, EC 3.1.2.2
   (15Z)-tetracosenoyl-CoA + H2O → CoA + nervonic acid  (system)

35. HMR_0342, EC 3.1.2.2
   H2O + hexacosanoyl-CoA → cerotic acid + CoA  (system)

36. Palmitoyl Coenzyme A Hydrolase (HMR_0346), EC 3.1.2.2
   H2O + hexacosenoyl-CoA → CoA + ximenic acid  (system)

37. HMR_0350, EC 3.1.2.2
   H2O + linolenoyl-CoA → CoA + linolenate  (system)

38. Palmitoyl Coenzyme A Hydrolase (HMR_0354), EC 3.1.2.2
   (6Z,9Z,12Z,15Z)-octadecatetraenoyl-CoA + H2O → CoA + stearidonic acid  (system)

39. Palmitoyl Coenzyme A Hydrolase (HMR_0358), EC 3.1.2.2
   (8Z,11Z,14Z,17Z)-eicosatetraenoyl-CoA + H2O → CoA + omega-3-arachidonic acid  (system)

40. Palmitoyl Coenzyme A Hydrolase (HMR_0362), EC 3.1.2.2
   (5Z,8Z,11Z,14Z,17Z)-eicosapentaenoyl-CoA + H2O → CoA + EPA  (system)

41. Palmitoyl Coenzyme A Hydrolase (HMR_0366), EC 3.1.2.2
   (7Z,10Z,13Z,16Z,19Z)-docosapentaenoyl-CoA + H2O → CoA + DPA  (system)

42. Palmitoyl Coenzyme A Hydrolase (HMR_0370), EC 3.1.2.2
   (9Z,12Z,15Z,18Z,21Z)-tetracosapentaenoyl-CoA + H2O → (9Z,12Z,15Z,18Z,21Z)-TPA + CoA  (system)

43. Palmitoyl Coenzyme A Hydrolase (HMR_0374), EC 3.1.2.2
   (6Z,9Z,12Z,15Z,18Z,21Z)-tetracosahexaenoyl-CoA + H2O → (6Z,9Z,12Z,15Z,18Z,21Z)-THA + CoA  (system)

44. Palmitoyl Coenzyme A Hydrolase (HMR_0378), EC 3.1.2.2
   (4Z,7Z,10Z,13Z,16Z,19Z)-docosahexaenoyl-CoA + H2O → CoA + DHA  (system)

45. Palmitoyl Coenzyme A Hydrolase (HMR_0382), EC 3.1.2.2
   (11Z,14Z,17Z)-eicosatrienoyl-CoA + H2O → (11Z,14Z,17Z)-eicosatrienoic acid + CoA  (system)

46. Palmitoyl Coenzyme A Hydrolase (HMR_0386), EC 3.1.2.2
   13,16,19-docosatrienoyl-CoA + H2O → 13,16,19-docosatrienoic acid + CoA  (system)

47. Palmitoyl Coenzyme A Hydrolase (HMR_0390), EC 3.1.2.2
   10,13,16,19-docosatetraenoyl-CoA + H2O → 10,13,16,19-docosatetraenoic acid + CoA  (system)

48. Palmitoyl Coenzyme A Hydrolase (HMR_0394), EC 3.1.2.2
   12,15,18,21-tetracosatetraenoyl-CoA + H2O → 12,15,18,21-tetracosatetraenoic acid + CoA  (system)

49. HMR_0398, EC 3.1.2.2
   H2O + linoleoyl-CoA → CoA + linoleate  (system)

50. HMR_0402, EC 3.1.2.2
   gamma-linolenoyl-CoA + H2O → CoA + gamma-linolenate  (system)

51. Palmitoyl Coenzyme A Hydrolase (HMR_0406), EC 3.1.2.2
   dihomo-gamma-linolenoyl-CoA + H2O → CoA + dihomo-gamma-linolenate  (system)

52. Palmitoyl Coenzyme A Hydrolase (HMR_0414), EC 3.1.2.2
   (7Z,10Z,13Z,16Z)-docosatetraenoyl-CoA + H2O → adrenic acid + CoA  (system)

53. Palmitoyl Coenzyme A Hydrolase (HMR_0418), EC 3.1.2.2
   (9Z,12Z,15Z,18Z)-tetracosatetraenoyl-CoA + H2O → (9Z,12Z,15Z,18Z)-TTA + CoA  (system)

54. Palmitoyl Coenzyme A Hydrolase (HMR_0422), EC 3.1.2.2
   (6Z,9Z,12Z,15Z,18Z)-tetracosapentaenoyl-CoA + H2O → (6Z,9Z,12Z,15Z,18Z)-TPA + CoA  (system)

55. Palmitoyl Coenzyme A Hydrolase (HMR_0426), EC 3.1.2.2
   (4Z,7Z,10Z,13Z,16Z)-docosapentaenoyl-CoA + H2O → (4Z,7Z,10Z,13Z,16Z)-DPA + CoA  (system)

56. Palmitoyl Coenzyme A Hydrolase (HMR_0430), EC 3.1.2.2
   (11Z,14Z)-eicosadienoyl-CoA + H2O → (11Z,14Z)-eicosadienoic acid + CoA  (system)

57. Palmitoyl Coenzyme A Hydrolase (HMR_0434), EC 3.1.2.2
   (13Z,16Z)-docosadienoyl-CoA + H2O → (13Z,16Z)-docosadienoic acid + CoA  (system)

58. Palmitoyl Coenzyme A Hydrolase (HMR_0438), EC 3.1.2.2
   10,13,16-docosatrienoyl-CoA + H2O → 10,13,16-docosatriynoic acid + CoA  (system)

59. Choloyl Coenzyme A Hydrolase (HMR_3475), EC 3.1.2.27
   acetyl-CoA + H2O → acetate + CoA  (system)